Oxidative Phosphorylation in Syntrophotalea carbinolica DSM 2380
Subsystem of KBase model GCF_000012885.1, a genome-scale metabolic model of Syntrophotalea carbinolica DSM 2380. It holds 8 reactions and 11 genes.
The model file names no subsystems; reactions are grouped by the subsystem or pathway that their identifiers have in BiGG, VMH, KEGG or MetaCyc, so a group may be only a fragment of its pathway.

reaction | equation | compartment | EC | gene rule | PMID
hydrogenase (ubiquinone-8: 2 protons) | 2 H+ [cytosol] + H2 [cytosol] + Ubiquinone-8 [cytosol] → 2 H+ [extracellular space] + Ubiquinol-8 [cytosol] | several | 1.18.99.1 | PCAR_RS16700 | -
succinate dehyrdogenase | FADH2 + Ubiquinone-8 → FAD + H+ + Ubiquinol-8 | cytosol | - | PCAR_RS02910 and PCAR_RS02905 | -
quinone reductase | NADH + H+ + 2-Demethylmenaquinone 8 → NAD + 2-Demethylmenaquinol 8 | cytosol | 1.6.5.2, 1.6.5.3 | PCAR_RS12425 | -
NADH dehydrogenase (demethylmenaquinone-8 & 2.8 protons) | NADH [cytosol] + 3.8 H+ [cytosol] + 2-Demethylmenaquinone 8 [cytosol] ⇌ NAD [cytosol] + 2.8 H+ [extracellular space] + 2-Demethylmenaquinol 8 [cytosol] | several | 1.6.5.3 | PCAR_RS08810 and PCAR_RS12020 | -
NADH dehydrogenase (menaquinone-8 & 0 protons) | NADH + H+ + Menaquinone 8 → NAD + Menaquinol 8 | cytosol | 1.6.5.3 | PCAR_RS12425 | -
Nitrate reductase (Menaquinol-8) | 2 H+ [cytosol] + Nitrate [cytosol] + Menaquinol 8 [cytosol] ⇌ H2O [cytosol] + 2 H+ [extracellular space] + Nitrite [cytosol] + Menaquinone 8 [cytosol] | several | - | PCAR_RS15595 and PCAR_RS08255 and PCAR_RS13430 | -
NADH dehydrogenase (menaquinone-8 & 2 protons) | NADH [cytosol] + 3 H+ [cytosol] + Menaquinone 8 [cytosol] → NAD [cytosol] + 2 H+ [extracellular space] + Menaquinol 8 [cytosol] | several | 1.6.5.3 | PCAR_RS08810 and PCAR_RS12020 | -
cytochrome oxidase bd (menaquinol-8: 2 protons) | 0.5 O2 [cytosol] + 2 H+ [cytosol] + Menaquinol 8 [cytosol] → H2O [cytosol] + 2 H+ [extracellular space] + Menaquinone 8 [cytosol] | several | - | PCAR_RS16700 or PCAR_RS16705 or PCAR_RS02915 | -

Genes: PCAR_RS16700, PCAR_RS02910, PCAR_RS02905, PCAR_RS12425, PCAR_RS08810, PCAR_RS12020, PCAR_RS15595, PCAR_RS08255, PCAR_RS13430, PCAR_RS16705, PCAR_RS02915